Cardiolipin Biosynthesis CL(i-12:0/i-14:0/i-19:0/i-20:0) (SMP0051957, PW052865)

Organism: Homo sapiens
Category: Disease

Summary:
Cardiolipin (CL) is an important component of the inner mitochondrial membrane where it constitutes about 20% of the total lipid composition. It is essential for the optimal function of numerous enzymes that are involved in mitochondrial energy metabolism. (Wikipedia) Cardiolipin biosynthesis occurs mainly in the mitochondria, but there also exists an alternative synthesis route for CDP-diacylglycerol that takes place in the endoplasmic reticulum. This second route may supplement this pathway. All membrane-localized enzymes are coloured dark green in the image. First, dihydroxyacetone phosphate (or glycerone phosphate) from glycolysis is used by the cytosolic enzyme glycerol-3-phosphate dehydrogenase [NAD(+)] to synthesize sn-glycerol 3-phosphate. Second, the mitochondrial outer membrane enzyme glycerol-3-phosphate acyltransferase esterifies an acyl-group to the sn-1 position of sn-glycerol 3-phosphate to form 1-acyl-sn-glycerol 3-phosphate (lysophosphatidic acid or LPA). Third, the enzyme 1-acyl-sn-glycerol-3-phosphate acyltransferase converts LPA into phosphatidic acid (PA or 1,2-diacyl-sn-glycerol 3-phosphate) by esterifying an acyl-group to the sn-2 position of the glycerol backbone. PA is then transferred to the inner mitochondrial membrane to continue cardiolipin synthesis. Fourth, magnesium-dependent phosphatidate cytidylyltransferase catalyzes the conversion of PA into CDP-diacylglycerol. Fifth, CDP-diacylglycerol--glycerol-3-phosphate 3-phosphatidyltransferase synthesizes phosphatidylglycerophosphate (PGP). Sixth, phosphatidylglycerophosphatase and protein-tyrosine phosphatase dephosphorylates PGP to form phosphatidylglycerol (PG). Last, cardiolipin synthase catalyzes the synthesis of cardiolipin by transferring a phosphatidyl group from a second CDP-diacylglycerol to PG. It requires a divalent metal cation cofactor. Newly synthesized cardiolipins undergo remodeling, a process carried out by the enzyme tafazzin. A mutated tafazzin gene disrupts this post-synthetic remodeling and causes Barth syndrome (BTHS), an X-linked human disease (PMID: 16973164). BTHS patients seem to lack acyl specificity and consequently, many potential cardiolipin species can exist (PMID: 16226238).

Reactions and transport:
1. NADH + Dihydroxyacetone phosphate + Hydrogen Ion => NAD + Glycerol 3-phosphate; catalysed by Glycerol-3-phosphate dehydrogenase [NAD(+)], cytoplasmic (GPD1)
2. Isododecanoyl-CoA + Glycerol 3-phosphate => Coenzyme A + LPA(i-12:0/0:0); catalysed by Glycerol-3-phosphate acyltransferase 1, mitochondrial (GPAM)
3. LPA(i-12:0/0:0) + Isotetradecanoyl-CoA => Coenzyme A + PA(i-12:0/i-14:0); catalysed by 1-acyl-sn-glycerol-3-phosphate acyltransferase epsilon (AGPAT5)
4. PA(i-12:0/i-14:0) + Cytidine triphosphate => Pyrophosphate + CDP-DG(i-12:0/i-14:0); catalysed by Phosphatidate cytidylyltransferase 2 (CDS2); EC 2.7.7.41
5. Glycerol 3-phosphate + CDP-DG(i-12:0/i-14:0) => Cytidine monophosphate + PGP(i-12:0/i-14:0); catalysed by CDP-diacylglycerol--glycerol-3-phosphate 3-phosphatidyltransferase, mitochondrial (PGS1); EC 2.7.8.5
6. PGP(i-12:0/i-14:0) + Water => PG(i-12:0/i-14:0) + Phosphate; catalysed by Phosphatidylglycerophosphatase and protein-tyrosine phosphatase 1 (PTPMT1)
7. CDP-DG(i-19:0/i-20:0) + PG(i-12:0/i-14:0) => Cytidine monophosphate + CL(i-12:0/i-14:0/i-19:0/i-20:0); catalysed by Cardiolipin synthase (CRLS1)

Linked pathways:
Glycolysis via Dihydroxyacetone phosphate

Proteins:
Phosphatidate cytidylyltransferase 2 (CDS2, O95674); Cardiolipin synthase (CRLS1, Q9UJA2); CDP-diacylglycerol--glycerol-3-phosphate 3-phosphatidyltransferase, mitochondrial (PGS1, Q32NB8); Glycerol-3-phosphate acyltransferase 1, mitochondrial (GPAM, Q9HCL2); Glycerol-3-phosphate dehydrogenase [NAD(+)], cytoplasmic (GPD1, P21695); Phosphatidylglycerophosphatase and protein-tyrosine phosphatase 1 (PTPMT1, Q8WUK0); 1-acyl-sn-glycerol-3-phosphate acyltransferase epsilon (AGPAT5, Q9NUQ2)

Metabolites:
CDP-DG(i-12:0/i-14:0); CDP-DG(i-19:0/i-20:0); CL(i-12:0/i-14:0/i-19:0/i-20:0); Coenzyme A; Cytidine monophosphate; Cytidine triphosphate; Dihydroxyacetone phosphate; Glycerol 3-phosphate; Hydrogen Ion; Isododecanoyl-CoA; Isotetradecanoyl-CoA; LPA(i-12:0/0:0); NAD; NADH; PA(i-12:0/i-14:0); PG(i-12:0/i-14:0); PGP(i-12:0/i-14:0); Phosphate; Pyrophosphate; Water

References:
PMID 16678169, PMID 21173190, PMID 22409430, PMID 18238778, PMID 16460752, PMID 24549054, PMID 7772607, PMID 14702039, PMID 17974005